One subsystem of Lactobacillus sp. HMSC073B09 (Tjmoutinho/Lactobacillus), a genome-scale metabolic model of Lactobacillus sp. HMSC073B09: 12 reactions and 5 genes.
The model file names no subsystems; reactions are grouped by the subsystem or pathway that their identifiers have in BiGG, VMH, KEGG or MetaCyc, so a group may be only a fragment of its pathway.

reaction | equation | compartment | EC | gene rule | PMID
[Acyl-carrier-protein] acetyltransferase | CoA + H+ + hexadecanoyl-acp <-> Palmitoyl-CoA + ACP | cytosol | - | 1739438_._3_._peg_._476 | -
Malonyl-CoA:[acyl-carrier-protein] S-malonyltransferase | H+ + Malonyl-CoA + ACP <-> CoA + Malonyl-acyl-carrierprotein- | cytosol | 2.3.1.39, 2.3.1.85, 2.3.1.86 | 1739438_._3_._peg_._476 | -
butyryl-[acyl-carrier protein]:malonyl-[acyl-carrier-protein] C-acyltransferase (decarboxylating) | Butyryl-ACP + Malonyl-acyl-carrierprotein- -> CO2 + 3-Oxohexanoyl-[acp] + ACP | cytosol | 2.3.1.179, 2.3.1.180, 2.3.1.41 | 1739438_._3_._peg_._474 and 1739438_._3_._peg_._479 | -
acetyl-CoA:[acyl-carrier-protein] S-acetyltransferase | Acetyl-CoA + ACP <-> CoA + Acetyl-ACP | cytosol | 2.3.1.179, 2.3.1.180, 2.3.1.38 | 1739438_._3_._peg_._474 and 1739438_._3_._peg_._479 | -
Acyl-[acyl-carrier-protein]:malonyl-[acyl-carrier-protein] C-acyltransferase (decarboxylating) | Malonyl-acyl-carrierprotein- + Acetyl-ACP -> CO2 + Acetoacetyl-ACP + ACP | cytosol | 2.3.1.179, 2.3.1.180, 2.3.1.41 | 1739438_._3_._peg_._474 and 1739438_._3_._peg_._479 | -
hexanoyl-[acyl-carrier protein]:malonyl-[acyl-carrier-protein] C-acyltransferase (decarboxylating) | H+ + Hexanoyl-ACP + Malonyl-acyl-carrierprotein- -> CO2 + 3-oxooctanoyl-acp + ACP | cytosol | 2.3.1.179, 2.3.1.180, 2.3.1.41 | 1739438_._3_._peg_._474 and 1739438_._3_._peg_._479 | -
Decanoyl-[acyl-carrier protein]:malonyl-[acyl-carrier-protein] C-acyltransferase (decarboxylating) | Decanoyl-ACP + Malonyl-acyl-carrierprotein- -> CO2 + 3-oxododecanoyl-acp + ACP | cytosol | 2.3.1.179, 2.3.1.180, 2.3.1.41 | 1739438_._3_._peg_._474 and 1739438_._3_._peg_._479 | -
dodecanoyl-[acyl-carrier-protein]:malonyl-[acyl-carrier-protein] C-acyltransferase (decarboxylating) | Dodecanoyl-ACP + Malonyl-acyl-carrierprotein- -> CO2 + 3-oxotetradecanoyl-acp + ACP | cytosol | 2.3.1.179, 2.3.1.180, 2.3.1.41 | 1739438_._3_._peg_._474 and 1739438_._3_._peg_._479 | -
Tetradecanoyl-[acyl-carrier protein]:malonyl-[acyl-carrier-protein] C-acyltransferase (decarboxylating) | Myristoyl-ACP + Malonyl-acyl-carrierprotein- -> CO2 + 3-oxohexadecanoyl-acp + ACP | cytosol | 2.3.1.179, 2.3.1.180, 2.3.1.41 | 1739438_._3_._peg_._474 and 1739438_._3_._peg_._479 | -
Octanoyl-[acyl-carrier protein]:malonyl-[acyl-carrier-protein] C-acyltransferase (decarboxylating) | Octanoyl-ACP + Malonyl-acyl-carrierprotein- -> CO2 + 3-oxodecanoyl-acp + ACP | cytosol | 2.3.1.179, 2.3.1.180, 2.3.1.41 | 1739438_._3_._peg_._474 and 1739438_._3_._peg_._479 | -
Palmitate:CoA ligase (AMP-forming) | ATP + CoA + Palmitate -> PPi + AMP + H+ + Palmitoyl-CoA | cytosol | 6.2.1.3 | 1739438_._3_._peg_._2597 | -
Acetyl-CoA:carbon-dioxide ligase (ADP-forming) | ATP + Acetyl-CoA + H2CO3 <-> ADP + Phosphate + H+ + Malonyl-CoA | cytosol | 6.4.1.2 | 1739438_._3_._peg_._1807 | -

Genes: 1739438_._3_._peg_._474, 1739438_._3_._peg_._479, 1739438_._3_._peg_._476, 1739438_._3_._peg_._2597, 1739438_._3_._peg_._1807

Subsystem: Fatty acid biosynthesis